# Cardiolipin Biosynthesis CL(a-13:0/19:0/20:0/22:0) (SMP0245343)

Organism: Homo sapiens
Category: Metabolite Pathway / Metabolic

## Summary
Cardiolipin (CL) is an important component of the inner mitochondrial membrane where it constitutes about 20% of the total lipid composition. It is essential for the optimal function of numerous enzymes that are involved in mitochondrial energy metabolism (Wikipedia). Cardiolipin biosynthesis occurs mainly in the mitochondria, but there also exists an alternative synthesis route for CDP-diacylglycerol that takes place in the endoplasmic reticulum. This second route may supplement this pathway. All membrane-localized enzymes are coloured dark green in the image. First, dihydroxyacetone phosphate (or glycerone phosphate) from glycolysis is used by the cytosolic enzyme glycerol-3-phosphate dehydrogenase [NAD(+)] to synthesize sn-glycerol 3-phosphate. Second, the mitochondrial outer membrane enzyme glycerol-3-phosphate acyltransferase esterifies an acyl-group to the sn-1 position of sn-glycerol 3-phosphate to form 1-acyl-sn-glycerol 3-phosphate (lysophosphatidic acid or LPA). Third, the enzyme 1-acyl-sn-glycerol-3-phosphate acyltransferase converts LPA into phosphatidic acid (PA or 1,2-diacyl-sn-glycerol 3-phosphate) by esterifying an acyl-group to the sn-2 position of the glycerol backbone. PA is then transferred to the inner mitochondrial membrane to continue cardiolipin synthesis. Fourth, magnesium-dependent phosphatidate cytidylyltransferase catalyzes the conversion of PA into CDP-diacylglycerol. Fifth, CDP-diacylglycerol--glycerol-3-phosphate 3-phosphatidyltransferase synthesizes phosphatidylglycerophosphate (PGP). Sixth, phosphatidylglycerophosphatase and protein-tyrosine phosphatase dephosphorylates PGP to form phosphatidylglycerol (PG). Last, cardiolipin synthase catalyzes the synthesis of cardiolipin by transferring a phosphatidyl group from a second CDP-diacylglycerol to PG. It requires a divalent metal cation cofactor.

## Proteins
Glycerol-3-phosphate dehydrogenase [NAD(+)], cytoplasmic (GPD1, P21695); 1-Acyl-sn-glycerol-3-phosphate acyltransferase epsilon (AGPAT5, Q9NUQ2); Phosphatidate cytidylyltransferase 2 (CDS2, O95674); CDP-diacylglycerol--glycerol-3-phosphate 3-phosphatidyltransferase, mitochondrial (PGS1, Q32NB8); Phosphatidylglycerophosphatase and protein-tyrosine phosphatase 1 (PTPMT1, Q8WUK0); Cardiolipin synthase (CRLS1, Q9UJA2); Glycerol-3-phosphate acyltransferase

## Genes in the diagram
GPAM

## Metabolites
Anteisotridecanoyl-CoA; CDP-DG(20:0/22:0); Coenzyme A; Cytidine monophosphate; Cytidine triphosphate; Dihydroxyacetone phosphate; Glycerol 3-phosphate; Hydrogen Ion; LysoPA(a-13:0/0:0); NAD; NADH; Nonadecanoyl-CoA; PG(16:0/16:0); Phosphate; Pyrophosphate; Water

## Reactions among these elements
1. Dihydroxyacetone phosphate + NADH => Glycerol 3-phosphate + NAD; enzyme: Glycerol-3-phosphate dehydrogenase [NAD(+)], cytoplasmic (GPD1)
2. Anteisotridecanoyl-CoA + Glycerol 3-phosphate => Coenzyme A + LysoPA(a-13:0/0:0); enzyme: Glycerol-3-phosphate acyltransferase (GPAM)

## References
PMID 16678169, PMID 21173190, PMID 22409430, PMID 16460752, PMID 24549054, PMID 7772607, PMID 14702039, PMID 17974005